Lysine metabolism in Sarcina nov ERR171266
Subsystem of AGORA2 Sarcina nov ERR171266, a genome-scale metabolic model of Sarcina nov ERR171266, version 2.01. It holds 6 reactions and 5 genes.

reaction | equation | compartment | EC | gene rule | PMID
Acetyl-L,L-diaminopimelate aminotransferase | 2-Oxoglutarate + N6-Acetyl-LL-2,6-diaminoheptanedioate <=> N Acetyl L 2 amino 6 oxopimelate + L-glutamate | cytosol | 2.6.1.- | ERR171266.contigs.RAST.CDS.1039 | -
N-acetyl-L,L-diaminopimelate deacetylase irreversible | H2O + N6-Acetyl-LL-2,6-diaminoheptanedioate => LL-2,6-Diaminoheptanedioate + Acetate | cytosol | - | ERR171266.contigs.RAST.CDS.391 | -
diaminopimelate epimerase | LL-2,6-Diaminoheptanedioate <=> meso-2,6-Diaminoheptanedioate | cytosol | 5.1.1.7 | ERR171266.contigs.RAST.CDS.1804 | -
diaminopimelate decarboxylase | meso-2,6-Diaminoheptanedioate + H+ => CO2 + L-lysine | cytosol | 4.1.1.20 | ERR171266.contigs.RAST.CDS.2557 | -
homocitrate synthase | Acetyl-CoA + 2-Oxoglutarate + H2O => CoA + H+ + Homocitrate | cytosol | 2.3.3.14 | ERR171266.contigs.RAST.CDS.1747 | -
L-2-Amino-6-oxopimelate conversion to 2,3,4,5-Tetrahydrodipicolinate (spontaneous) | L-2-Amino-6-oxopimelate => H2O + H+ + 2,3,4,5-Tetrahydrodipicolinate | cytosol | - | - | -

Genes: ERR171266.contigs.RAST.CDS.1039, ERR171266.contigs.RAST.CDS.391, ERR171266.contigs.RAST.CDS.2557, ERR171266.contigs.RAST.CDS.1804, ERR171266.contigs.RAST.CDS.1747